One subsystem of bin_169 (David-Lee86/min-com-choc), a genome-scale metabolic model of an organism or community that the file does not name: 21 reactions and 30 genes.

1. Glutamate--tRNA ligase
   a tRNAglu + L-glutamate + ATP -> an L-glutamyl-[tRNAGlu] + diphosphate + AMP  (cytosol)
   Genes: bin_169_contig67_99152_100573_-

2. L-tryptophan-tRNATrp ligase (AMP-forming)
   L-tryptophan + a tRNATrp + ATP -> AMP + diphosphate + an L-tryptophanyl-[tRNATrp]  (cytosol)
   Genes: bin_169_contig48_63992_64996_-

3. ISOLEUCINE--TRNA-LIGASE-RXN
   a tRNAIle + L-isoleucine + ATP -> an L-isoleucyl-[tRNAIle] + diphosphate + AMP  (cytosol)
   Genes: (bin_169_contig20_62775_62996_-) or (bin_169_contig20_60178_62748_-)

4. L-proline:tRNAPro ligase (AMP-forming)
   a tRNAPro + L-proline + ATP -> an L-prolyl-[tRNAPro] + diphosphate + AMP  (cytosol)
   Genes: bin_169_contig46_7570_9288_+

5. ALANINE--TRNA-LIGASE-RXN
   a tRNAAla + L-alanine + ATP -> an L-alanyl-[tRNAAla] + diphosphate + AMP  (cytosol)
   Genes: bin_169_contig17_27679_30306_+

6. CYSTEINE--TRNA-LIGASE-RXN
   a tRNACys + L-cysteine + ATP -> an L-cysteinyl-[tRNACys] + diphosphate + AMP  (cytosol)

7. L-tyrosine:tRNATyr ligase (AMP-forming)
   a tRNATyr + L-tyrosine + ATP -> an L-tyrosyl-[tRNATyr] + diphosphate + AMP  (cytosol)
   Genes: (bin_169_contig8_27952_28794_-) or (bin_169_contig8_27519_27962_-)

8. GlnRS
   a tRNAGln + L-glutamine + ATP -> an L-glutaminyl-[tRNAGln] + diphosphate + AMP  (cytosol)
   Genes: bin_169_contig7_7439_9187_-

9. L-leucine:tRNALeu ligase (AMP-forming)
   a tRNALeu + L-leucine + ATP -> an L-leucyl-[tRNALeu] + diphosphate + AMP  (cytosol)
   Genes: bin_169_contig7_30083_32728_+

10. HISTIDINE--TRNA-LIGASE-RXN
   a tRNAHis + L-histidine + ATP -> an L-histidyl-[tRNAHis] + diphosphate + AMP  (cytosol)
   Genes: bin_169_contig57_133732_135006_+

11. RXN-16165
   initiator tRNAMet + L-methionine + ATP -> an L-methionyl-[initiator tRNAMet] + diphosphate + AMP  (cytosol)
   Genes: (bin_169_contig75_5733_6635_+) or (bin_169_contig75_7123_7689_+) or (bin_169_contig75_6653_7186_+)

12. L-methionine:tRNAMet ligase (AMP-forming)
   elongator tRNAMet + L-methionine + ATP -> an L-methionyl-[elongator tRNAMet] + diphosphate + AMP  (cytosol)
   Genes: (bin_169_contig75_5733_6635_+) or (bin_169_contig75_7123_7689_+) or (bin_169_contig75_6653_7186_+)

13. L-phenylalanine:tRNAPhe ligase (AMP-forming)
   a tRNAPhe + L-phenylalanine + ATP -> an L-phenylalanyl-[tRNAPhe] + diphosphate + AMP  (cytosol)
   Genes: (bin_169_contig73_16907_19294_+) or (bin_169_contig73_15909_16892_+)

14. L-threonine:tRNAThr ligase (AMP-forming)
   a tRNAThr + L-threonine + ATP -> an L-threonyl-[tRNAThr] + diphosphate + AMP  (cytosol)
   Genes: (bin_169_contig73_13325_14305_+) or (bin_169_contig73_12378_13373_+)

15. ASPARAGINE--TRNA-LIGASE-RXN
   tRNAAsn + L-asparagine + ATP -> an L-asparaginyl-[tRNAAsn] + diphosphate + AMP  (cytosol)
   Genes: bin_169_contig72_51169_52569_-

16. GLYCINE--TRNA-LIGASE-RXN
   a tRNAGly + glycine + ATP -> a glycyl-[tRNAGly] + diphosphate + AMP  (cytosol)
   Genes: (bin_169_contig54_13285_14058_+) or (bin_169_contig54_12908_13243_+) or (bin_169_contig54_12094_12891_+) or (bin_169_contig54_11173_12084_+)

17. L-serine:tRNASer ligase (AMP-forming)
   a tRNAser + L-serine + ATP -> an L-seryl-[tRNAser] + diphosphate + AMP  (cytosol)
   Genes: (bin_169_contig72_13897_14727_+) or (bin_169_contig72_13436_13843_+)

18. L-lysine-transfer RNA ligase
   L-lysine + a tRNALys + ATP -> an L-lysyl-[tRNALys] + diphosphate + AMP  (cytosol)
   Genes: (bin_169_contig53_50769_51719_-) or (bin_169_contig53_51851_52288_-)

19. L-valine:tRNAVal ligase (AMP-forming)
   a tRNAVal + L-valine + ATP -> an L-valyl-[tRNAVal] + diphosphate + AMP  (cytosol)
   Genes: bin_169_contig52_118308_121163_-

20. ASPARTATE--TRNA-LIGASE-RXN
   tRNAasp + L-aspartate + ATP -> an L-aspartyl-[tRNAasp] + diphosphate + AMP  (cytosol)
   Genes: bin_169_contig69_9586_11367_-

21. ARGININE--TRNA-LIGASE-RXN
   a tRNAArg + L-arginine + ATP -> an L-arginyl-[tRNAArg] + diphosphate + AMP  (cytosol)
   Genes: bin_169_contig69_22423_24369_+

Subsystem: tRNA charging